One subsystem of MEint3864 (joshamilton/Hamilton_acI_2017), a genome-scale metabolic model of an organism or community that the file does not name: 16 reactions and 12 genes.
The model file names no subsystems; reactions are grouped by the subsystem or pathway that their identifiers have in BiGG, VMH, KEGG or MetaCyc, so a group may be only a fragment of its pathway.

reaction | equation | compartment | EC | gene rule | PMID
Carbamoyl-phosphate:L-aspartate carbamoyltransferase | L-Aspartate + Carbamoylphosphate => N-Carbamoyl-L-aspartate | cytosol | 2.1.3.2 | MEint3864_CDS_1126 | -
(S)-Dihydroorotate amidohydrolase | S-Dihydroorotate <=> N-Carbamoyl-L-aspartate | cytosol | 3.5.2.3 | MEint3864_CDS_1125 | -
Orotidine-5'-phosphate carboxy-lyase | Orotidylic acid => UMP | cytosol | 4.1.1.23 | MEint3864_CDS_1455 | -
Uridine 5'-monophosphate phosphohydrolase | UMP => Uridine | cytosol | 3.1.3.5 | MEint3864_CDS_1518 | -
UTP:ammonia ligase(ADP-forming) | UTP <=> CTP | cytosol | 6.3.4.2 | MEint3864_CDS_797 | -
(S)-Dihydroorotate:oxygen oxidoreductase | S-Dihydroorotate => Orotate | cytosol | 1.3.3.1, 1.3.98.1 | (MEint3864_CDS_1453 or MEint3864_CDS_1122) and MEint3864_CDS_1454 | -
Cytidine-5'-monophosphate phosphohydrolase | CMP => Cytidine | cytosol | 3.1.3.5, 3.1.3.91 | MEint3864_CDS_1518 | -
2'-Deoxycytidine 5'-monophosphate phosphohydrolase | dCMP => Deoxycytidine | cytosol | 3.1.3.-, 3.1.3.5 | MEint3864_CDS_1518 | -
UTP:ammonia ligase(ADP-forming) | UTP => CTP | cytosol | 6.3.4.2 | MEint3864_CDS_797 | -
ATP:deoxyuridine 5'-phosphotransferase | Deoxyuridine <=> dUMP | cytosol | 2.7.1.21 | MEint3864_CDS_1474 | -
5'-nucleotidase (dUMP) | dUMP => Deoxyuridine | cytosol | 3.1.3.5 | MEint3864_CDS_1518 | -
deoxyuridine:orthophosphate 2-deoxy-D-ribosyltransferase | Deoxyuridine <=> Uracil + deoxyribose-1-phosphate | cytosol | 2.4.2.1, 2.4.2.23, 2.4.2.3 | MEint3864_CDS_1417 | -
UMP:pyrophosphate phosphoribosyltransferase | Uracil + PRPP => UMP | cytosol | 2.4.2.9 | MEint3864_CDS_1127 and MEint3864_CDS_1127 | -
Uracil hydro-lyase (adding D-ribose 5-phosphate) | Uracil + ribose-5-phosphate => Pseudouridine 5'-phosphate | cytosol | 3.2.-.-, 4.2.1.70 | unknown genes and MEint3864_CDS_1384 and unknown genes | -
ATP:thymidine 5'-phosphotransferase | Thymidine <=> dTMP | cytosol | 2.7.1.21 | MEint3864_CDS_1474 | -
Thymidylate 5'-phosphohydrolase | dTMP => Thymidine | cytosol | 3.1.3.35, 3.1.3.5 | MEint3864_CDS_1518 | -

Genes: MEint3864_CDS_1126, MEint3864_CDS_1474, MEint3864_CDS_1455, MEint3864_CDS_797, MEint3864_CDS_1127, MEint3864_CDS_1384, MEint3864_CDS_1453, MEint3864_CDS_1122, MEint3864_CDS_1454, MEint3864_CDS_1518, MEint3864_CDS_1125, MEint3864_CDS_1417

Subsystem: Pyrimidine metabolism